BiGGr 562_63894: Anaplerotic Reactions
Organism: Escherichia coli (genome 562.63894)
7 reactions and 10 genes.
The model file names no subsystems; reactions are grouped by the subsystem or pathway that their identifiers have in BiGG, VMH, KEGG or MetaCyc, so a group may be only a fragment of its pathway.

1. Isocitrate lyase, EC 4.1.3.1
   isocitrate(3-) -> glyoxylate + succinate(2-)  (cytosol)
   Genes: PGOJNJHH_04351

2. malate synthase, EC 2.3.3.9
   acetyl-CoA(4-) + glyoxylate + H2O -> coenzyme A(4-) + hydron + (S)-malate(2-)  (cytosol)
   Genes: PGOJNJHH_04350 or PGOJNJHH_03303

3. malic enzyme (NAD), EC 1.1.1.38, 1.1.1.39
   (S)-malate(2-) + NAD(1-) -> CO2 + NADH(2-) + pyruvate  (cytosol)
   Genes: PGOJNJHH_01544

4. malic enzyme (NADP), EC 1.1.1.40
   (S)-malate(2-) + NADP(3-) -> CO2 + NADPH(4-) + pyruvate  (cytosol)
   Genes: PGOJNJHH_02623

5. inorganic triphosphatase, EC 3.6.1.25
   H2O + triphosphate(4-) -> hydron + phosphate + diphosphate(3-)  (cytosol)
   Genes: PGOJNJHH_02669 or PGOJNJHH_02979 or PGOJNJHH_03408

6. phosphoenolpyruvate carboxykinase, EC 4.1.1.49
   ATP(4-) + oxaloacetate(2-) -> ADP(3-) + CO2 + phosphonatoenolpyruvate  (cytosol)
   Genes: PGOJNJHH_03752

7. phosphoenolpyruvate carboxylase, EC 4.1.1.31
   CO2 + H2O + phosphonatoenolpyruvate -> hydron + oxaloacetate(2-) + phosphate  (cytosol)
   Genes: GAP

Genes: PGOJNJHH_03752, PGOJNJHH_01544, PGOJNJHH_04351, PGOJNJHH_04350, PGOJNJHH_03303, PGOJNJHH_02623, PGOJNJHH_02669, PGOJNJHH_02979, PGOJNJHH_03408, GAP